One subsystem of SRR9205777.asm1 (Gibbons-Lab/2021_microbiome_course_data), a genome-scale metabolic model of an organism or community that the file does not name: 6 reactions and 1 gene.
The model file names no subsystems; reactions are grouped by the subsystem or pathway that their identifiers have in BiGG, VMH, KEGG or MetaCyc, so a group may be only a fragment of its pathway.

reaction | equation | compartment | EC | gene rule | PMID
Betaine-aldehyde dehydrogenase | Betaine aldehyde + H2O + NADP+ => Glycine betaine + 2 H+ + NADPH | cytosol | 1.2.1.8 | - | -
CHOLINE-SULFATASE-RXN | Choline sulfate + H2O => Choline + H+ + Sulfate | cytosol | 3.1.6.6 | k141_81_17 | -
Carnitine 3 dehydrogenase | L-Carnitine + NAD+ => 3 dehydrocarnitine + H+ + NADH | cytosol | - | - | -
3 oxoacid CoA transferase  Succinyl CoA dehydrocarnitine | 3 dehydrocarnitine + Succinyl-CoA => 3 dehydrocarnitine coenzyme A + Succinate | cytosol | - | - | -
Glycine betaine CoA C acetyltransferase | CoA + 3 dehydrocarnitine coenzyme A <=> Acetyl-CoA + Glycine betaine coenzyme A | cytosol | - | - | -
Glycine betaine CoA thioesterase | Glycine betaine coenzyme A + H2O => CoA + Glycine betaine + H+ | cytosol | - | - | -

Subsystem: Alternate Carbon and Nitrogen source, Amines and Polyamines Metabolism